Skeletal Muscle ['T1(81405)'] (ACabbia/tissueModels-distance): Nucleotide interconversion
Organism: an organism or community that the file does not name
5 reactions and 8 genes.
The model file names no subsystems; reactions are grouped by the subsystem or pathway that their identifiers have in BiGG, VMH, KEGG or MetaCyc, so a group may be only a fragment of its pathway.

- dATP(4-) + H2O + thioredoxin disulfide => ATP(4-) + thioredoxin in the cytoplasm. 2-Deoxyadenosine 5-diphosphate:oxidized-thioredoxin 2-oxidoreductase Purine metabolism EC:1.17.4.1, encoded by HGNC:10451 and HGNC:10452 and HGNC:17296.
- ATP(4-) + dAMP(2-) <=> ADP(3-) + dADP(3-) in the cytoplasm. ATP:AMP phosphotransferase Purine metabolism EC:2.7.4.11, encoded by HGNC:20091 or HGNC:361 or HGNC:362 or HGNC:363 or HGNC:365.
- ATP(4-) + 2'-deoxyguanosine => ADP(3-) + dGMP(2-) + H+ in the cytoplasm. ATP:deoxyguanosine 5-phosphotransferase Purine metabolism EC:2.7.1.113, no gene assigned.
- dCTP + H2O + thioredoxin disulfide <=> CTP(4-) + thioredoxin in the cytoplasm. 2-Deoxyadenosine 5-diphosphate:oxidized-thioredoxin 2-oxidoreductase Purine metabolism EC:1.17.4.1, encoded by HGNC:10451 and HGNC:10452 and HGNC:17296.
- guanosine + H2O + H+ <=> ammonium + xanthosine in the cytoplasm. Guanosine aminohydrolase EC:3.5.4.15, no gene assigned.